A KEGG organism pathway
Organism: Denitratisoma sp. DHT3 (Prokaryotes > Bacteria > Betaproteobacteria > Denitratisoma)
The steps and any description are KEGG's general ones. This genome's genes are matched to them by orthology.
Only part of this genome's gene assignments is listed here. (part 3 of 3)

[Further reactions]
Acetate <=> Acetyl-CoA. ATP + Acetate + CoA <=> AMP + Diphosphate + Acetyl-CoA (R00235, EC 6.2.1.1). Catalysed by acetyl-CoA synthetase: acs (B9N43_01840).
5,10-Methylenetetrahydrofolate <=> 5-Methyltetrahydrofolate. 5-Methyltetrahydrofolate + NAD+ <=> 5,10-Methylenetetrahydrofolate + NADH + H+ (R07168, EC 1.5.1.54). Catalysed by methylenetetrahydrofolate reductase (NADH): metF (B9N43_10405), metF (B9N43_15000).
O-Phospho-4-hydroxy-L-threonine <=> 2-Amino-3-oxo-4-phosphonooxybutyrate. O-Phospho-4-hydroxy-L-threonine + NAD+ <=> 2-Amino-3-oxo-4-phosphonooxybutyrate + NADH + H+ (R05681, EC 1.1.1.262). Catalysed by 4-hydroxythreonine-4-phosphate dehydrogenase: pdxA (B9N43_08490).
2-Amino-3-oxo-4-phosphonooxybutyrate <=> 3-Amino-2-oxopropyl phosphate. 2-Amino-3-oxo-4-phosphonooxybutyrate <=> 3-Amino-2-oxopropyl phosphate + CO2 (R07406, EC 1.1.1.262). Catalysed by 4-hydroxythreonine-4-phosphate dehydrogenase: pdxA.
Thiamin monophosphate <=> Thiamine. Thiamin monophosphate + H2O <=> Thiamine + Orthophosphate (R02135, EC 3.1.3.100). Catalysed by ribosome biogenesis GTPase / thiamine phosphate phosphatase: rsgA (B9N43_07690).
Orotidine 5'-phosphate <=> UMP. Orotidine 5'-phosphate <=> UMP + CO2 (R00965, EC 4.1.1.23). Catalysed by orotidine-5'-phosphate decarboxylase: pyrF (B9N43_05395).
UDP-L-Ara4FN <=> Undecaprenyl phosphate alpha-L-Ara4FN. UDP-L-Ara4FN + di-trans,poly-cis-Undecaprenyl phosphate <=> Undecaprenyl phosphate alpha-L-Ara4FN + UDP (R07661, EC 2.4.2.53). Catalysed by undecaprenyl-phosphate 4-deoxy-4-formamido-L-arabinose transferase: B9N43_02105.
D-Glucose 1-phosphate <=> ADP-glucose. ATP + D-Glucose 1-phosphate <=> Diphosphate + ADP-glucose (R00948, EC 2.7.7.27). Catalysed by glucose-1-phosphate adenylyltransferase: glgC (B9N43_14470).
L-Threonine <=> 2-Oxobutanoate. L-Threonine <=> 2-Oxobutanoate + Ammonia (R00996, EC 4.3.1.19). Catalysed by threonine dehydratase: ilvA (B9N43_13690).
7,8-Dihydroneopterin 3'-triphosphate <=> 6-Pyruvoyltetrahydropterin. 7,8-Dihydroneopterin 3'-triphosphate <=> 6-Pyruvoyltetrahydropterin + Triphosphate (R04286, EC 4.2.3.12). Catalysed by 6-pyruvoyltetrahydropterin/6-carboxytetrahydropterin synthase: queD.
dTMP <=> dTDP. ATP + dTMP <=> ADP + dTDP (R02094, EC 2.7.4.9). Catalysed by dTMP kinase: B9N43_03675.
Methylamine <=> 2-(Methylthio)ethanesulfonate. Methylamine + Coenzyme M <=> Ammonia + 2-(Methylthio)ethanesulfonate (R09998, EC 2.1.1.248). Catalysed by methylamine---corrinoid protein Co-methyltransferase: B9N43_10325.
GTP <=> (8S)-3',8-Cyclo-7,8-dihydroguanosine 5'-triphosphate. GTP + S-Adenosyl-L-methionine + Reduced acceptor <=> (8S)-3',8-Cyclo-7,8-dihydroguanosine 5'-triphosphate + 5'-Deoxyadenosine + L-Methionine + Acceptor (R09394, EC 4.1.99.22). Catalysed by GTP 3',8-cyclase: moaA (B9N43_02840).
(8S)-3',8-Cyclo-7,8-dihydroguanosine 5'-triphosphate <=> Precursor Z. (8S)-3',8-Cyclo-7,8-dihydroguanosine 5'-triphosphate + H2O <=> Precursor Z + Diphosphate (R11372, EC 4.6.1.17). Catalysed by cyclic pyranopterin monophosphate synthase: moaC (B9N43_01660).
L-Serine <=> Pyruvate. L-Serine <=> Pyruvate + Ammonia (R00220, EC 4.3.1.19). Catalysed by threonine dehydratase: ilvA.
8-Amino-7-(carboxyamino)nonanoate <=> Dethiobiotin. 8-Amino-7-(carboxyamino)nonanoate + ATP <=> Dethiobiotin + ADP + Orthophosphate (R12934, EC 6.3.3.3). Catalysed by dethiobiotin synthetase: bioD.
L-Glutamate + L-Cysteine <=> gamma-L-Glutamyl-L-cysteine. ATP + L-Glutamate + L-Cysteine <=> ADP + Orthophosphate + gamma-L-Glutamyl-L-cysteine (R00894, EC 6.3.2.2). Catalysed by glutamate---cysteine ligase: gshA (B9N43_11975).
UTP <=> CTP. ATP + UTP + Ammonia <=> ADP + Orthophosphate + CTP (R00571, EC 6.3.4.2). Catalysed by CTP synthase: pyrG (B9N43_02320).
UTP <=> CTP. ATP + UTP + L-Glutamine + H2O <=> ADP + Orthophosphate + CTP + L-Glutamate (R00573, EC 6.3.4.2). Catalysed by CTP synthase: pyrG.
L-Arginine <=> Agmatine. L-Arginine <=> Agmatine + CO2 (R00566, EC 4.1.1.19). Catalysed by arginine decarboxylase: B9N43_14430.
UDP-alpha-D-galactose <=> UDP-glucose. UDP-glucose <=> UDP-alpha-D-galactose (R00291, EC 5.1.3.2). Catalysed by UDP-glucose 4-epimerase: galE (B9N43_01635).
2-Oxo-2,3-dihydrofuran-5-acetate <=> 3-Oxoadipate. 2-Oxo-2,3-dihydrofuran-5-acetate + H2O <=> 3-Oxoadipate (R02991, EC 3.1.1.24). Catalysed by 3-oxoadipate enol-lactonase: pcaD (B9N43_14315), pcaD (B9N43_14325).
3-(Methylthio)propanoyl-CoA <=> 3-(Methylthio)acryloyl-CoA. 3-(Methylthio)propanoyl-CoA + Acceptor <=> 3-(Methylthio)acryloyl-CoA + Reduced acceptor (R11130, EC 1.3.99.41). Catalysed by 3-(methylsulfanyl)propanoyl-CoA dehydrogenase: B9N43_16250.
Succinate semialdehyde <=> Succinate. Succinate semialdehyde + NAD+ + H2O <=> Succinate + NADH + H+ (R00713, EC 1.2.1.16). Catalysed by succinate-semialdehyde dehydrogenase / glutarate-semialdehyde dehydrogenase: gabD.
Succinate semialdehyde <=> Succinate. Succinate semialdehyde + NADP+ + H2O <=> Succinate + NADPH + H+ (R00714, EC 1.2.1.16, 1.2.1.79). Catalysed by succinate-semialdehyde dehydrogenase / glutarate-semialdehyde dehydrogenase: gabD.
CDP-diacylglycerol <=> Phosphatidylserine. CDP-diacylglycerol + L-Serine <=> CMP + Phosphatidylserine (R01800, EC 2.7.8.8). Catalysed by CDP-diacylglycerol---serine O-phosphatidyltransferase: pssA (B9N43_01805).
Siroheme <=> 12,18-Didecarboxysiroheme. Siroheme <=> 12,18-Didecarboxysiroheme + 2 CO2 (R12000, EC 4.1.1.111). Catalysed by siroheme decarboxylase: B9N43_08025.
L-Arogenate <=> L-Phenylalanine. L-Arogenate <=> L-Phenylalanine + H2O + CO2 (R00691, EC 4.2.1.51). Catalysed by chorismate mutase / prephenate dehydratase: pheA.
Nitrate <=> Nitrite. Nitrate + Hydroquinone <=> Nitrite + Quinone + H2O (R09497, EC 1.7.5.1). Catalysed by nitrate reductase / nitrite oxidoreductase, beta subunit: narH; nitrate reductase gamma subunit: narI.
UDP-glucuronate <=> UDP-D-galacturonate (R01385, EC 5.1.3.6). Catalysed by UDP-glucuronate 4-epimerase: B9N43_11565.
Ubiquinone + NADH + H+ => Ubiquinol + NAD+. Ubiquinone + NADH + H+ + 4 H+ <=> Ubiquinol + NAD+ + 4 H+ (R11945, EC 7.1.1.2). Catalysed by NADH-quinone oxidoreductase subunit N: B9N43_06120.
2-Oxoadipate <=> Glutaryl-CoA. 2-Oxoadipate + CoA + NAD+ <=> Glutaryl-CoA + CO2 + NADH + H+ (R01933, EC 1.2.1.-). Catalysed by dihydrolipoyl dehydrogenase: lpdA; 2-oxoglutarate dehydrogenase E2 component (dihydrolipoamide succinyltransferase): B9N43_03835.
Malonyl-[acyl-carrier protein] + Hexadecanoyl-[acp] <=> 3-Oxostearoyl-[acp]. Hexadecanoyl-[acp] + Malonyl-[acyl-carrier protein] <=> 3-Oxostearoyl-[acp] + Acyl-carrier protein + CO2 (R07762, EC 2.3.1.179). Catalysed by 3-oxoacyl-[acyl-carrier-protein] synthase II: fabF.
3-Oxostearoyl-[acp] <=> (3R)-3-Hydroxyoctadecanoyl-[acyl-carrier protein]. 3-Oxostearoyl-[acp] + NADPH + H+ <=> (3R)-3-Hydroxyoctadecanoyl-[acyl-carrier protein] + NADP+ (R07763, EC 1.1.1.100). Catalysed by 3-oxoacyl-[acyl-carrier protein] reductase: B9N43_04360, B9N43_09160.
(3R)-3-Hydroxyoctadecanoyl-[acyl-carrier protein] <=> (2E)-Octadecenoyl-[acp]. (3R)-3-Hydroxyoctadecanoyl-[acyl-carrier protein] <=> (2E)-Octadecenoyl-[acp] + H2O (R07764, EC 2.3.1.-, 4.2.1.-). Catalysed by 3-hydroxyacyl-[acyl-carrier-protein] dehydratase: fabZ.
CoA <=> Acyl-carrier protein. CoA + Apo-[acyl-carrier protein] <=> Adenosine 3',5'-bisphosphate + Acyl-carrier protein (R01625, EC 2.7.8.7). Catalysed by holo-[acyl-carrier protein] synthase: acpS (B9N43_03580).
(S)-3-Hydroxybutanoyl-CoA <=> (R)-3-Hydroxybutanoyl-CoA (R03276, EC 5.1.2.3). Catalysed by 3-hydroxyacyl-CoA dehydrogenase / enoyl-CoA hydratase / 3-hydroxybutyryl-CoA epimerase: B9N43_04725.
L-Glutamate <=> L-Glutamine. L-Glutamine + H2O <=> L-Glutamate + Ammonia (R00256, EC 6.3.5.5). Catalysed by carbamoyl-phosphate synthase large subunit: carB.
L-Glutamate <=> D-Glutamate (R00260, EC 5.1.1.3). Catalysed by glutamate racemase: murI (B9N43_01825).
2-Oxoglutarate <=> L-Glutamate. 2 L-Glutamate + NADP+ <=> L-Glutamine + 2-Oxoglutarate + NADPH + H+ (R00114, EC 1.4.1.13). Catalysed by glutamate synthase (NADPH) large chain: B9N43_00840; glutamate synthase (NADPH) small chain: gltD.
L-Serine + Glyoxylate <=> Glycine + Hydroxypyruvate. L-Serine + Pyruvate <=> Hydroxypyruvate + L-Alanine (R00585, EC 2.6.1.51). Catalysed by alanine-glyoxylate transaminase / serine-glyoxylate transaminase / serine-pyruvate transaminase: B9N43_12080.
Acetate <=> Acetyl adenylate. ATP + Acetate <=> Diphosphate + Acetyl adenylate (R00316, EC 6.2.1.1). Catalysed by acetyl-CoA synthetase: acs.
Acetyl adenylate <=> Acetyl-CoA. Acetyl adenylate + CoA <=> AMP + Acetyl-CoA (R00236, EC 6.2.1.1). Catalysed by acetyl-CoA synthetase: acs.
Pyruvate <=> Acetyl-CoA. Pyruvate + CoA + NAD+ <=> Acetyl-CoA + CO2 + NADH + H+ (R00209, EC 1.2.1.104). Catalysed by pyruvate dehydrogenase E1 component: aceE (B9N43_01505); dihydrolipoyl dehydrogenase: lpdA.
Phosphoenolpyruvate <=> Pyruvate. Nucleoside triphosphate + Pyruvate <=> NDP + Phosphoenolpyruvate (R02320, EC 2.7.1.40). Catalysed by pyruvate kinase: pyk.
Phosphoenolpyruvate <=> Enolpyruvoyl-2-diphospho-5'-guanosine. Phosphoenolpyruvate + GTP <=> Enolpyruvoyl-2-diphospho-5'-guanosine + Diphosphate (R12646, EC 2.7.7.105). Catalysed by 2-phospho-L-lactate/phosphoenolpyruvate guanylyltransferase: cofC.
Enolpyruvoyl-2-diphospho-5'-guanosine <=> Dehydro coenzyme F420-0. Enolpyruvoyl-2-diphospho-5'-guanosine + 7,8-Didemethyl-8-hydroxy-5-deazariboflavin <=> GMP + Dehydro coenzyme F420-0 (R12648, EC 2.7.8.28). Catalysed by LPPG:FO 2-phospho-L-lactate transferase: B9N43_13420.
2-Oxoglutarate <=> Succinyl-CoA. 2-Oxoglutarate + CoA + NAD+ <=> Succinyl-CoA + CO2 + NADH + H+ (R08549, EC 1.2.1.105). Catalysed by dihydrolipoyl dehydrogenase: lpdA; 2-oxoglutarate dehydrogenase E2 component (dihydrolipoamide succinyltransferase): B9N43_03835.
2-Methylpropanoyl-CoA <=> 2-Methylprop-2-enoyl-CoA. 2-Methylpropanoyl-CoA + Acceptor <=> 2-Methylprop-2-enoyl-CoA + Reduced acceptor (R02661, EC 1.3.8.7). Catalysed by acyl-CoA dehydrogenase: B9N43_01085.
2-Methylprop-2-enoyl-CoA <=> (S)-3-Hydroxyisobutyryl-CoA. 2-Methylprop-2-enoyl-CoA + H2O <=> (S)-3-Hydroxyisobutyryl-CoA (R04224, EC 4.2.1.17). Catalysed by enoyl-CoA hydratase: B9N43_01090, B9N43_08480; 3-hydroxyacyl-CoA dehydrogenase / enoyl-CoA hydratase / 3-hydroxybutyryl-CoA epimerase: B9N43_04725.
Itaconate <=> Itaconyl-CoA. ATP + Itaconate + CoA <=> ADP + Orthophosphate + Itaconyl-CoA (R02404, EC 6.2.1.5). Catalysed by succinyl-CoA synthetase alpha subunit: B9N43_01540.
GTP <=> Guanosine 3'-diphosphate 5'-triphosphate. ATP + GTP <=> AMP + Guanosine 3'-diphosphate 5'-triphosphate (R00429, EC 2.7.6.5). Catalysed by GTP pyrophosphokinase: B9N43_02305.
Guanosine 3'-diphosphate 5'-triphosphate <=> Guanosine 3',5'-bis(diphosphate). Guanosine 3'-diphosphate 5'-triphosphate + H2O <=> Guanosine 3',5'-bis(diphosphate) + Orthophosphate (R03409, EC 3.6.1.11, 3.6.1.40). Catalysed by exopolyphosphatase / guanosine-5'-triphosphate,3'-diphosphate pyrophosphatase: ppx (B9N43_03720).
GDP <=> GTP. GTP + Pyruvate <=> GDP + Phosphoenolpyruvate (R00430, EC 2.7.1.40). Catalysed by pyruvate kinase: pyk.
dGTP <=> Deoxyguanosine. dGTP + H2O <=> Deoxyguanosine + Triphosphate (R01856, EC 3.1.5.1). Catalysed by dGTPase: B9N43_00835.
Tetrahydrofolate <=> 10-Formyltetrahydrofolate. 10-Formyltetrahydrofolate + H2O <=> Formate + Tetrahydrofolate (R00944, EC 3.5.1.10). Catalysed by formyltetrahydrofolate deformylase: purU (B9N43_09955).
AMP <=> Adenosine. ATP + Adenosine <=> ADP + AMP (R00185, EC 2.7.1.20). Catalysed by adenosine kinase: B9N43_10295.
AMP <=> Adenine. AMP + Diphosphate <=> Adenine + 5-Phospho-alpha-D-ribose 1-diphosphate (R00190, EC 2.4.2.7). Catalysed by adenine phosphoribosyltransferase: B9N43_00870.
dATP <=> dADP. dATP + Pyruvate <=> dADP + Phosphoenolpyruvate (R01138, EC 2.7.1.40). Catalysed by pyruvate kinase: pyk.
Cob(I)yrinate a,c diamide <=> Adenosyl cobyrinate a,c diamide. Cob(I)yrinate a,c diamide + ATP <=> Adenosyl cobyrinate a,c diamide + Triphosphate (R05220, EC 2.5.1.17). Catalysed by cob(I)alamin adenosyltransferase: cobO.
1-(5'-Phosphoribosyl)-5-amino-4-imidazolecarboxamide <=> 5-Amino-4-imidazolecarboxyamide. 1-(5'-Phosphoribosyl)-5-amino-4-imidazolecarboxamide + Diphosphate <=> 5-Amino-4-imidazolecarboxyamide + 5-Phospho-alpha-D-ribose 1-diphosphate (R04378, EC 2.4.2.7). Catalysed by adenine phosphoribosyltransferase: B9N43_00870.
2-Oxobutanoate <=> Propanoyl-CoA. 2 Oxidized ferredoxin + 2-Oxobutanoate + CoA <=> 2 Reduced ferredoxin + Propanoyl-CoA + CO2 + 2 H+ (R01199, EC 1.2.7.1). Catalysed by pyruvate ferredoxin oxidoreductase alpha subunit: porA.
beta-D-Glucose <=> beta-D-Glucose 6-phosphate. ATP + beta-D-Glucose <=> ADP + beta-D-Glucose 6-phosphate (R01600, EC 2.7.1.2). Catalysed by glucokinase: glk.
dUDP <=> dUMP. ATP + dUMP <=> ADP + dUDP (R02098, EC 2.7.4.9). Catalysed by dTMP kinase: B9N43_03675.
(S)-5-Amino-3-oxohexanoic acid <=> L-3-Aminobutyryl-CoA. (S)-5-Amino-3-oxohexanoic acid + Acetyl-CoA <=> L-3-Aminobutyryl-CoA + Acetoacetate (R10564, EC 2.3.1.247). Catalysed by 3-keto-5-aminohexanoate cleavage enzyme: B9N43_01290.
L-Serine <=> 5,10-Methylenetetrahydromethanopterin. L-Serine + 5,6,7,8-Tetrahydromethanopterin <=> 5,10-Methylenetetrahydromethanopterin + Glycine + H2O (R09099, EC 2.1.2.1). Catalysed by glycine hydroxymethyltransferase: glyA.
Heme <=> Heme O. Heme + H2O + trans,trans-Farnesyl diphosphate <=> Heme O + Diphosphate (R07411, EC 2.5.1.141). Catalysed by heme o synthase: cyoE (B9N43_08220).
Heme O <=> Heme A. Heme O + H2O + 2 Acceptor <=> Heme A + 2 Reduced acceptor (R07412, EC 1.17.99.9). Catalysed by heme a synthase: B9N43_08200.
alpha-D-Ribose 1-phosphate <=> D-Ribose 5-phosphate (R01057, EC 5.4.2.2). Catalysed by phosphomannomutase / phosphoglucomutase: B9N43_08355.
Thiamin diphosphate <=> Thiamin monophosphate. Thiamin diphosphate + H2O <=> Thiamin monophosphate + Orthophosphate (R00615, EC 3.6.1.-). Catalysed by ribosome biogenesis GTPase / thiamine phosphate phosphatase: rsgA.
Undecaprenyl-diphospho-N-acetylmuramoyl-L-alanyl-D-glutamyl-meso-2,6-diaminopimeloyl-D-alanyl-D-alanine <=> Undecaprenyl-diphospho-N-acetylmuramoyl-(N-acetylglucosamine)-L-alanyl-D-glutamyl-meso-2,6-diaminopimeloyl-D-alanyl-D-alanine. Undecaprenyl-diphospho-N-acetylmuramoyl-L-alanyl-D-glutamyl-meso-2,6-diaminopimeloyl-D-alanyl-D-alanine + UDP-N-acetyl-alpha-D-glucosamine <=> Undecaprenyl-diphospho-N-acetylmuramoyl-(N-acetylglucosamine)-L-alanyl-D-glutamyl-meso-2,6-diaminopimeloyl-D-alanyl-D-alanine + UDP (R05032, EC 2.4.1.227). Catalysed by UDP-N-acetylglucosamine--N-acetylmuramyl-(pentapeptide) pyrophosphoryl-undecaprenol N-acetylglucosamine transferase: murG (B9N43_09315).
alpha,alpha'-Trehalose 6-phosphate <=> alpha,alpha-Trehalose. alpha,alpha'-Trehalose 6-phosphate + H2O <=> alpha,alpha-Trehalose + Orthophosphate (R02778, EC 3.1.3.12). Catalysed by trehalose 6-phosphate phosphatase: otsB (B9N43_01210).
Phenylacetyl-CoA <=> Phenylglyoxylyl-CoA. Phenylacetyl-CoA + H2O + 2 Quinone <=> Phenylglyoxylyl-CoA + 2 Hydroquinone (R07222, EC 1.17.5.1). Catalysed by phenylacetyl-CoA:acceptor oxidoreductase 26-kDa subunit: B9N43_10370, B9N43_16350.
Phenylglyoxylyl-CoA <=> alpha-Oxo-benzeneacetic acid. Phenylglyoxylyl-CoA + H2O <=> alpha-Oxo-benzeneacetic acid + CoA (R07294, EC 3.1.2.25). Catalysed by phenylacetyl-CoA:acceptor oxidoreductase 26-kDa subunit: B9N43_10370, B9N43_16350.
dGDP <=> dGTP. dGTP + Pyruvate <=> dGDP + Phosphoenolpyruvate (R01858, EC 2.7.1.40). Catalysed by pyruvate kinase: pyk.
L-Alanine <=> Pyruvate. L-Alanine + NAD+ + H2O <=> Pyruvate + Ammonia + NADH + H+ (R00396, EC 1.4.1.1). Catalysed by alanine dehydrogenase: ald (B9N43_05410).
L-Alanine <=> D-Alanine (R00401, EC 5.1.1.1). Catalysed by alanine racemase: alr (B9N43_08725).
Formate <=> CO2. Formate + NAD+ <=> H+ + CO2 + NADH (R00519, EC 1.17.1.9). Catalysed by formate dehydrogenase major subunit: fdnG (B9N43_05230); formate dehydrogenase iron-sulfur subunit: fdxH (B9N43_05225).
O-Phospho-L-serine <=> L-Cysteine. O-Phospho-L-serine + Hydrogen sulfide <=> L-Cysteine + Orthophosphate (R07274, EC 2.5.1.47). Catalysed by cysteine synthase: cysK.
7,8-Diaminononanoate <=> 8-Amino-7-(carboxyamino)nonanoate. 7,8-Diaminononanoate + CO2 <=> 8-Amino-7-(carboxyamino)nonanoate (R12933, EC 6.3.3.3). Catalysed by dethiobiotin synthetase: bioD.
3-Hydroxypimeloyl-CoA <=> 3-Oxopimeloyl-CoA. 3-Hydroxypimeloyl-CoA + NAD+ <=> 3-Oxopimeloyl-CoA + NADH + H+ (R05305, EC 1.1.1.35). Catalysed by 3-hydroxyacyl-CoA dehydrogenase / enoyl-CoA hydratase / 3-hydroxybutyryl-CoA epimerase: B9N43_04725.
Molybdoenzyme molybdenum cofactor <=> Guanylyl molybdenum cofactor. Molybdoenzyme molybdenum cofactor + GTP <=> Guanylyl molybdenum cofactor + Diphosphate (R11581, EC 2.7.7.77). Catalysed by molybdenum cofactor guanylyltransferase: mobA (B9N43_02835).
Propanoate <=> Propanoyl-CoA. ATP + Propanoate + CoA <=> AMP + Diphosphate + Propanoyl-CoA (R00925, EC 6.2.1.1). Catalysed by acetyl-CoA synthetase: acs.
3'-Phosphoadenylyl sulfate <=> Adenylyl sulfate. 3'-Phosphoadenylyl sulfate + H2O <=> Adenylyl sulfate + Orthophosphate (R00508, EC 3.1.3.7). Catalysed by 3'(2'), 5'-bisphosphate nucleotidase: cysQ (B9N43_16340).
CDP-diacylglycerol <=> Phosphatidylglycerophosphate. CDP-diacylglycerol + sn-Glycerol 3-phosphate <=> CMP + Phosphatidylglycerophosphate (R01801, EC 2.7.8.5). Catalysed by CDP-diacylglycerol---glycerol-3-phosphate 3-phosphatidyltransferase: pgsA (B9N43_03345).
D-Glucose 6-phosphate <=> D-Glucose. ATP + D-Glucose <=> ADP + D-Glucose 6-phosphate (R00299, EC 2.7.1.2). Catalysed by glucokinase: glk.
Glutathione disulfide <=> Glutathione. Hydrogen peroxide + 2 Glutathione <=> Glutathione disulfide + 2 H2O (R00274, EC 1.11.1.9). Catalysed by glutathione peroxidase: B9N43_04140.
L-Asparagine <=> L-Aspartate. ATP + L-Aspartate + L-Glutamine + H2O <=> AMP + Diphosphate + L-Asparagine + L-Glutamate (R00578, EC 6.3.5.4). Catalysed by asparagine synthase (glutamine-hydrolysing): asnB (B9N43_01595), asnB (B9N43_12775).
Cob(I)alamin <=> Cobamide coenzyme. ATP + Cob(I)alamin <=> Triphosphate + Cobamide coenzyme (R01492, EC 2.5.1.17). Catalysed by cob(I)alamin adenosyltransferase: cobO.
2-Keto-D-gluconic acid <=> D-Gluconic acid. D-Gluconic acid + FAD <=> 2-Keto-D-gluconic acid + FADH2 (R01741, EC 1.1.99.3). Catalysed by gluconate 2-dehydrogenase gamma chain: B9N43_16430.
3-Oxoacyl-[acyl-carrier protein] <=> (3R)-3-Hydroxyacyl-[acyl-carrier protein]. (3R)-3-Hydroxyacyl-[acyl-carrier protein] + NADP+ <=> 3-Oxoacyl-[acyl-carrier protein] + NADPH + H+ (R02767, EC 1.1.1.100). Catalysed by 3-oxoacyl-[acyl-carrier protein] reductase: B9N43_04360, B9N43_09160.
(3R)-3-Hydroxyacyl-[acyl-carrier protein] <=> trans-2,3-Dehydroacyl-[acyl-carrier protein]. (3R)-3-Hydroxyacyl-[acyl-carrier protein] <=> trans-2,3-Dehydroacyl-[acyl-carrier protein] + H2O (R10208, EC 4.2.1.59). Catalysed by 3-hydroxyacyl-[acyl-carrier-protein] dehydratase: fabZ.
UDP-N-acetylmuramoyl-L-alanine <=> UDP-N-acetylmuramoyl-L-alanyl-D-glutamate. ATP + UDP-N-acetylmuramoyl-L-alanine + D-Glutamate <=> ADP + Orthophosphate + UDP-N-acetylmuramoyl-L-alanyl-D-glutamate (R02783, EC 6.3.2.9). Catalysed by UDP-N-acetylmuramoylalanine--D-glutamate ligase: murD (B9N43_09305).
MurAc(oyl-L-Ala-D-gamma-Glu-L-Lys-D-Ala-D-Ala)-diphospho-undecaprenol <=> Undecaprenyl-diphospho-N-acetylmuramoyl-(N-acetylglucosamine)-L-alanyl-gamma-D-glutamyl-L-lysyl-D-alanyl-D-alanine. MurAc(oyl-L-Ala-D-gamma-Glu-L-Lys-D-Ala-D-Ala)-diphospho-undecaprenol + UDP-N-acetyl-alpha-D-glucosamine <=> Undecaprenyl-diphospho-N-acetylmuramoyl-(N-acetylglucosamine)-L-alanyl-gamma-D-glutamyl-L-lysyl-D-alanyl-D-alanine + UDP (R05662, EC 2.4.1.227). Catalysed by UDP-N-acetylglucosamine--N-acetylmuramyl-(pentapeptide) pyrophosphoryl-undecaprenol N-acetylglucosamine transferase: murG.
Carbamate <=> Carbamoyl phosphate. ATP + Carbamate <=> ADP + Carbamoyl phosphate (R01395, EC 6.3.5.5). Catalysed by carbamoyl-phosphate synthase large subunit: carB.
Hydrogen selenide <=> Selenophosphoric acid. ATP + Hydrogen selenide + H2O <=> AMP + Selenophosphoric acid + Orthophosphate (R03595, EC 2.7.9.3). Catalysed by selenide, water dikinase: B9N43_06985.
Glutaminyl-tRNA <=> L-Glutamine. ATP + L-Glutamine + tRNA(Gln) <=> AMP + Diphosphate + Glutaminyl-tRNA (R03652, EC 6.1.1.18). Catalysed by glutaminyl-tRNA synthetase: B9N43_05385.
3-Hydroxyisovaleryl-CoA <=> 3-Methylcrotonyl-CoA. 3-Hydroxyisovaleryl-CoA <=> 3-Methylcrotonyl-CoA + H2O (R04137, EC 4.2.1.17). Catalysed by enoyl-CoA hydratase: B9N43_01090, B9N43_08480; 3-hydroxyacyl-CoA dehydrogenase / enoyl-CoA hydratase / 3-hydroxybutyryl-CoA epimerase: B9N43_04725.
(2S,3S)-3-Hydroxy-2-methylbutanoyl-CoA <=> 2-Methylacetoacetyl-CoA. (2S,3S)-3-Hydroxy-2-methylbutanoyl-CoA + NAD+ <=> 2-Methylacetoacetyl-CoA + NADH + H+ (R04203, EC 1.1.1.35). Catalysed by 3-hydroxyacyl-CoA dehydrogenase / enoyl-CoA hydratase / 3-hydroxybutyryl-CoA epimerase: B9N43_04725.
(2S,3S)-3-Hydroxy-2-methylbutanoyl-CoA <=> 2-Methylbut-2-enoyl-CoA. (2S,3S)-3-Hydroxy-2-methylbutanoyl-CoA <=> 2-Methylbut-2-enoyl-CoA + H2O (R04204, EC 4.2.1.17). Catalysed by enoyl-CoA hydratase: B9N43_01090, B9N43_08480; 3-hydroxyacyl-CoA dehydrogenase / enoyl-CoA hydratase / 3-hydroxybutyryl-CoA epimerase: B9N43_04725.
2-Methylbut-2-enoyl-CoA <=> (S)-2-Methylbutanoyl-CoA. (S)-2-Methylbutanoyl-CoA + Acceptor <=> 2-Methylbut-2-enoyl-CoA + Reduced acceptor (R03172, EC 1.3.8.7). Catalysed by acyl-CoA dehydrogenase: B9N43_01085.
Cortolone <=> Tetrahydrocortisone. Cortolone + NAD+ <=> Tetrahydrocortisone + NADH + H+ (R04831, EC 1.1.1.53). Catalysed by 3alpha(or 20beta)-hydroxysteroid dehydrogenase: B9N43_13120.
Cortol <=> Urocortisol. Cortol + NAD+ <=> Urocortisol + NADH + H+ (R04834, EC 1.1.1.53). Catalysed by 3alpha(or 20beta)-hydroxysteroid dehydrogenase: B9N43_13120.
Pregnanediol <=> Pregnanolone. Pregnanediol + NAD+ <=> Pregnanolone + NADH + H+ (R04847, EC 1.1.1.53). Catalysed by 3alpha(or 20beta)-hydroxysteroid dehydrogenase: B9N43_13120.
(S)-2-Aminobutanoate <=> gamma-L-Glutamyl-L-2-aminobutyrate. ATP + L-Glutamate + (S)-2-Aminobutanoate <=> ADP + Orthophosphate + gamma-L-Glutamyl-L-2-aminobutyrate (R10993, EC 6.3.2.2). Catalysed by glutamate---cysteine ligase: gshA.
Acyl-[acyl-carrier protein] + Malonyl-[acyl-carrier protein] <=> 3-Oxoacyl-[acyl-carrier protein] + CO2 + Acyl-carrier protein (R02768, EC 2.3.1.179). Catalysed by 3-oxoacyl-[acyl-carrier-protein] synthase II: fabF.

[Other genes on the map]
ccoN (B9N43_05950): cytochrome c oxidase cbb3-type subunit I [K00404; EC 7.1.1.9]
ccoO (B9N43_05945): cytochrome c oxidase cbb3-type subunit II [K00405]
ccoP (B9N43_05935): cytochrome c oxidase cbb3-type subunit III [K00406]
petA (B9N43_00285): ubiquinol-cytochrome c reductase iron-sulfur subunit [K00411; EC 7.1.1.8]
B9N43_00290: cytochrome b [K00412]
B9N43_12220: F0F1 ATP synthase subunit C [K02110]
atpD (B9N43_12195): F-type H+/Na+-transporting ATPase subunit beta [K02112; EC 7.1.2.2, 7.2.2.1]
B9N43_12200: F0F1 ATP synthase subunit gamma [K02115]
waaF (B9N43_08345): lipopolysaccharide heptosyltransferase II [K02843; EC 2.4.99.24]
B9N43_10200: glycosyl transferase family 1 [K02844; EC 2.4.1.-]
rfaQ (B9N43_10205): lipopolysaccharide heptosyltransferase III [K02849; EC 2.4.99.25]
mtgA (B9N43_11245): peptidoglycan glycosyltransferase [K03814; EC 2.4.99.28]
B9N43_00795: penicillin-binding protein [K05366; EC 2.4.99.28, 3.4.16.4]
mrdA (B9N43_11050): penicillin-binding protein 2 [K05515; EC 3.4.16.4]

The pathway described above: Metabolic pathways - Denitratisoma sp. DHT3
KEGG pathway deni01100

[Modules complete in this genome]
Valine/isoleucine biosynthesis, pyruvate => valine / 2-oxobutanoate => isoleucine (M00019)
Cysteine biosynthesis, serine => cysteine (M00021)
Shikimate pathway, phosphoenolpyruvate + erythrose-4P => chorismate (M00022)
Tryptophan biosynthesis, chorismate => tryptophan (M00023)
Phenylalanine biosynthesis, chorismate => phenylpyruvate => phenylalanine (M00024)
Tyrosine biosynthesis, chorismate => HPP => tyrosine (M00025)
Histidine biosynthesis, PRPP => histidine (M00026)
Ornithine biosynthesis, glutamate => ornithine (M00028)
De novo purine biosynthesis, PRPP + glutamine => IMP (M00048)
Cytochrome c oxidase, cbb3-type (M00156)
ADP-LDmanHep biosynthesis, sedoheptulose-7P => ADP-LDmanHep (M00064)
NADH:quinone oxidoreductase, prokaryotes (M00144)
Succinate dehydrogenase, prokaryotes (M00149)
Citrate cycle, second carbon oxidation, 2-oxoglutarate => oxaloacetate (M00011)
Glyoxylate cycle (M00012)
Glycolysis, core module involving three-carbon compounds (M00002)
Gluconeogenesis, oxaloacetate => fructose-6P (M00003)
Glycolysis (Embden-Meyerhof pathway), glucose => pyruvate (M00001)
Pantothenate biosynthesis, valine/L-aspartate => pantothenate (M00119)
Lysine biosynthesis, succinyl-DAP pathway, aspartate => lysine (M00016)
Coenzyme A biosynthesis, pantothenate => CoA (M00120)
Heme biosynthesis, plants and bacteria, glutamate => heme (M00121)
Cobalamin biosynthesis, cobyrinate a,c-diamide => cobalamin (M00122)
Biotin biosynthesis, pimeloyl-ACP/CoA => biotin (M00123)
Cytochrome bc1 complex respiratory unit (M00151)
UDP-Glc biosynthesis, Glc => UDP-Glc (M00549)
Glycine cleavage system (M00621)
Assimilatory nitrate reduction, nitrate => ammonia (M00531)
Isoleucine biosynthesis, threonine => 2-oxobutanoate => isoleucine (M00570)
Pimeloyl-ACP biosynthesis, BioC-BioH pathway, malonyl-ACP => pimeloyl-ACP (M00572)
F-type ATPase, prokaryotes and chloroplasts (M00157)
Leucine biosynthesis, 2-oxoisovalerate => 2-oxoisocaproate (M00432)
Fatty acid biosynthesis, elongation (M00083)
beta-Oxidation (M00087)
Phosphatidylethanolamine (PE) biosynthesis, PA => PS => PE (M00093)
dTDP-L-Rha biosynthesis, Glc-1P => dTDP-L-Rha (M00793)
Glycogen biosynthesis, glucose-1P => glycogen/starch (M00854)
Lipoic acid biosynthesis, plants and bacteria, octanoyl-ACP => dihydrolipoyl-E2/H (M00881)
UDP-GlcNAc biosynthesis, prokaryotes, Fru-6P => UDP-GlcNAc (M00909)
UDP-MurNAc biosynthesis, Fru-6P => UDP-MurNAc (M00995)
PreQ1 biosynthesis, GTP => 7-Aminomethyl-7-deazaguanine (M00988)
UDP-GlcA/GalA biosynthesis, UDP-Glc => UDP-GlcA => UDP-GalA (M00999)
